Mus musculus (SchroederLabWSU/ecMMU1868-TPS): Arginine and proline metabolism
Organism: Mus musculus
76 reactions and 30 genes.

1. Adenosylmethionine decarboxylase (ADMDC_EXP_1), EC 4.1.1.50
   S-Adenosyl-L-Methionine + H+ → S-Adenosylmethioninamine + CO2  (cytoplasm)
   Genes: Amd1

2. Adenosylmethionine decarboxylase (ADMDC_EXP_2), EC 4.1.1.50
   S-Adenosyl-L-Methionine + H+ → S-Adenosylmethioninamine + CO2  (cytoplasm)
   Genes: Amd2

3. Arginine decarboxylase, mitochondrial (ARGDCm), EC 4.1.1.19
   L-Arginine + H+ → Agmatine + CO2  (mitochondrion)
   Genes: Azin2

4. Agmatinase (m) (AGMTm), EC 3.5.3.11
   Agmatine + H2O → Putrescine + Urea  (mitochondrion)
   Genes: Agmat

5. Arginine deiminase (ARGDr), EC 3.5.3.6
   L-Arginine + H2O → L-Citrulline + Ammonium  (cytoplasm)

6. D-arginine oxidase, perixosomal (DARGOp), EC 1.4.3.3
   D-Arginine + H2O + Oxygen → 5-Guanidino-2-Oxopentanoic Acid + Hydrogen Peroxide + Ammonium  (peroxisome)
   Genes: Dao

7. D-ornithine oxidase, perixosomal (DORNOp), EC 1.4.3.3
   H2O + Oxygen + D-Ornithine → 5-Amino-2-Oxopentanoic Acid + Hydrogen Peroxide + Ammonium  (peroxisome)
   Genes: Dao

8. L-Ornithine Carboxy-Lyase (Putrescine-Forming) (HMR_4422)
   H+ + Ornithine → CO2 + Putrescine  (extracellular)
   Genes: Odc1

9. 5  methylthioadenosine phosphorylase (MTAP), EC 2.4.2.28
   5-Methylthioadenosine + Orthophosphate → 5-Methylthio-5-Deoxy-D-Ribose 1-Phosphate + Adenine  (cytoplasm)
   Genes: Mtap

10. 5-methylthioribose-1-phosphate isomerase (MTRI), EC 5.3.1.23
   5-Methylthio-5-Deoxy-D-Ribose 1-Phosphate → 5-Methylthio-5-Deoxy-D-Ribulose 1-Phosphate  (cytoplasm)

11. 5-Methylthio-5-deoxy-D-ribulose 1-phosphate dehydratase (MDRPD), EC 4.2.1.109
   5-Methylthio-5-Deoxy-D-Ribulose 1-Phosphate → 2,3-Diketo-5-Methylthio-1-Phosphopentane + H2O  (cytoplasm)

12. 2,3-diketo-5-methylthio-1-phosphopentane degradation reaction (DKMPPD)
   2,3-Diketo-5-Methylthio-1-Phosphopentane + H2O + Oxygen → 2-Keto-4-Methylthiobutyrate + Formate + 2 H+ + Orthophosphate  (cytoplasm)

13. 5-methylthioribose-1-phosphate isomerase (reversible) (MTRI_REV), EC 5.3.1.23
   5-Methylthio-5-Deoxy-D-Ribulose 1-Phosphate → 5-Methylthio-5-Deoxy-D-Ribose 1-Phosphate  (cytoplasm)

14. L-Arginine,NADPH:oxygen oxidoreductase (N-(omega)-hydroxyarginine-forming) (NOS1_EXP_1), EC 1.14.13.39
   L-Arginine + H+ + NADPH + Oxygen → H2O + NADP+ + N-(Omega)-Hydroxyarginine  (cytoplasm)
   Genes: Nos3

15. Nitric Oxide Synthase (No Forming) (NOS2_2_EXP_1)
   NADPH + 2 N-(Omega)-Hydroxyarginine + 2 Oxygen → 2 L-Citrulline + 2 H2O + H+ + NADP+ + 2 Nitric Oxide  (cytoplasm)
   Genes: Nos3

16. Nitric Oxide Synthase (No Forming) (NOS2_2_EXP_2)
   NADPH + 2 N-(Omega)-Hydroxyarginine + 2 Oxygen → 2 L-Citrulline + 2 H2O + H+ + NADP+ + 2 Nitric Oxide  (cytoplasm)
   Genes: Nos1

17. Nitric Oxide Synthase (No Forming) (NOS2_2_EXP_3)
   NADPH + 2 N-(Omega)-Hydroxyarginine + 2 Oxygen → 2 L-Citrulline + 2 H2O + H+ + NADP+ + 2 Nitric Oxide  (cytoplasm)
   Genes: Nos2

18. Nitric Oxide Synthase (NO forming) (NOS2_EXP_1), EC 1.14.13.39
   NADPH + 2 N-(Omega)-Hydroxyarginine + 2 Oxygen → 2 L-Citrulline + 2 H2O + H+ + NADP+ + 2 Nitric Oxide  (cytoplasm)
   Genes: Nos2

19. Nitric Oxide Synthase (NO forming) (NOS2_EXP_2), EC 1.14.13.39
   NADPH + 2 N-(Omega)-Hydroxyarginine + 2 Oxygen → 2 L-Citrulline + 2 H2O + H+ + NADP+ + 2 Nitric Oxide  (cytoplasm)
   Genes: Nos1

20. Nitric Oxide Synthase (NO forming) (NOS2_EXP_3), EC 1.14.13.39
   NADPH + 2 N-(Omega)-Hydroxyarginine + 2 Oxygen → 2 L-Citrulline + 2 H2O + H+ + NADP+ + 2 Nitric Oxide  (cytoplasm)
   Genes: Nos3

21. L-Arginine,NADPH:oxygen oxidoreductase (N-(omega)-hydroxyarginine-forming) (NOS1_EXP_2), EC 1.14.13.39
   L-Arginine + H+ + NADPH + Oxygen → H2O + NADP+ + N-(Omega)-Hydroxyarginine  (cytoplasm)
   Genes: Nos1

22. L-Arginine,NADPH:oxygen oxidoreductase (N-(omega)-hydroxyarginine-forming) (NOS1_EXP_3), EC 1.14.13.39
   L-Arginine + H+ + NADPH + Oxygen → H2O + NADP+ + N-(Omega)-Hydroxyarginine  (cytoplasm)
   Genes: Nos2

23. Putrescine acetyltransferase (PTRCAT1_EXP_1), EC 2.3.1.57
   Acetyl Coenzyme A + Putrescine → N-Acetylputrescine + CoA + H+  (cytoplasm)
   Genes: Sat1

24. N acetylputrescine oxygen oxireductase  deaminating (APRTO2_EXP_1), EC 1.4.3.4
   N-Acetylputrescine + H2O + Oxygen → Hydrogen Peroxide + 4-Acetamidobutanal + Ammonium  (cytoplasm)
   Genes: Maoa

25. N4 AcetylaminobutanalNAD oxidoreductase (NABTNO_EXP_1), EC 1.2.1.3
   H2O + 4-Acetamidobutanal + NAD+ → 4-Acetamidobutanoate + 2 H+ + NADH  (cytoplasm)
   Genes: Aldh1a2

26. N4 AcetylaminobutanalNAD oxidoreductase (NABTNO_EXP_2), EC 1.2.1.3
   H2O + 4-Acetamidobutanal + NAD+ → 4-Acetamidobutanoate + 2 H+ + NADH  (cytoplasm)
   Genes: Aldh7a1

27. N4 AcetylaminobutanalNAD oxidoreductase (NABTNO_EXP_3), EC 1.2.1.3
   H2O + 4-Acetamidobutanal + NAD+ → 4-Acetamidobutanoate + 2 H+ + NADH  (cytoplasm)
   Genes: Aldh1a1

28. N4 AcetylaminobutanalNAD oxidoreductase (NABTNO_EXP_4), EC 1.2.1.3
   H2O + 4-Acetamidobutanal + NAD+ → 4-Acetamidobutanoate + 2 H+ + NADH  (cytoplasm)
   Genes: Aldh3a2

29. N4 AcetylaminobutanalNAD oxidoreductase (NABTNO_EXP_5), EC 1.2.1.3
   H2O + 4-Acetamidobutanal + NAD+ → 4-Acetamidobutanoate + 2 H+ + NADH  (cytoplasm)
   Genes: Aldh9a1

30. N acetylputrescine oxygen oxireductase  deaminating (APRTO2_EXP_2), EC 1.4.3.4
   N-Acetylputrescine + H2O + Oxygen → Hydrogen Peroxide + 4-Acetamidobutanal + Ammonium  (cytoplasm)
   Genes: Maob

31. Putrescine acetyltransferase (PTRCAT1_EXP_2), EC 2.3.1.57
   Acetyl Coenzyme A + Putrescine → N-Acetylputrescine + CoA + H+  (cytoplasm)
   Genes: Sat2

32. Putrescine:oxygen oxidoreductase (deaminating) (PTRCOX1), EC 1.4.3.10, 1.4.3.22, 1.4.3.6
   H2O + Oxygen + Putrescine → 4-Aminobutanal + Hydrogen Peroxide + Ammonium  (cytoplasm)
   Genes: Aoc1

33. L-Arginine, NADPH:Oxygen Oxidoreductase (Nitric-Oxide-Forming) (r0145_EXP_1)
   2 L-Arginine + NADPH + 3 Oxygen → 2 L-Citrulline + 2 H2O + H+ + NADP+ + 2 Nitric Oxide  (cytoplasm)
   Genes: Nos2

34. L-Arginine, NADPH:Oxygen Oxidoreductase (Nitric-Oxide-Forming) (r0145_EXP_2)
   2 L-Arginine + NADPH + 3 Oxygen → 2 L-Citrulline + 2 H2O + H+ + NADP+ + 2 Nitric Oxide  (cytoplasm)
   Genes: Nos1

35. L-Arginine, NADPH:Oxygen Oxidoreductase (Nitric-Oxide-Forming) (r0145_EXP_3)
   2 L-Arginine + NADPH + 3 Oxygen → 2 L-Citrulline + 2 H2O + H+ + NADP+ + 2 Nitric Oxide  (cytoplasm)
   Genes: Nos3

36. L 4 hydroxyglutamate semialdehyde dehydrogenase  mitochondrial (4HGLSDm), EC 1.2.1.88
   L-4-Hydroxyglutamic Semialdehyde + H2O + NAD+ → Erythro-4-Hydroxy-L-Glutamate + 2 H+ + NADH  (mitochondrion)
   Genes: Aldh4a1

37. L-erythro-4-Hydroxyglutamate:2-oxoglutarate aminotransferase 2, mitochondrial (EHGLAT2m)
   Erythro-4-Hydroxy-L-Glutamate + Oxaloacetate → 4-Hydroxy-2-Oxoglutarate + L-Aspartate  (mitochondrion)
   Genes: Got2

38. 2-dehydro-3-deoxy-phosphogluconate aldolase, mitochondrial (DDPGAm), EC 4.1.3.16, 4.1.3.42
   4-Hydroxy-2-Oxoglutarate → Glyoxylate + Pyruvate  (mitochondrion)

39. 2-dehydro-3-deoxy-phosphogluconate aldolase, mitochondrial (reversible) (DDPGAm_REV), EC 4.1.3.16, 4.1.3.42
   Glyoxylate + Pyruvate → 4-Hydroxy-2-Oxoglutarate  (mitochondrion)

40. L erythro 4 Hydroxyglutamate2 oxoglutarate aminotransferase  mitochondrial (EHGLATm), EC 2.6.1.23
   2-Oxoglutarate + Erythro-4-Hydroxy-L-Glutamate → 4-Hydroxy-2-Oxoglutarate + L-Glutamate  (mitochondrion)
   Genes: Got2

41. L-1-Pyrroline-3-hydroxy-5-carboxylate:NADP+ oxidoreductase Arginine and proline metabolism EC:1.5.1.12 (reversible) (r0686_REV), EC 1.2.1.88
   Erythro-4-Hydroxy-L-Glutamate + H+ + NADPH → L-1-Pyrroline-3-Hydroxy-5-Carboxylate + 2 H2O + NADP+  (mitochondrion)
   Genes: Aldh4a1

42. L hydroxyproline dehydrogenase  NAD   mitochondrial (reversible) (HPROxm_REV_EXP_1), EC 1.5.1.12, 1.5.1.2
   L-1-Pyrroline-3-Hydroxy-5-Carboxylate + 2 H+ + NADH → Trans-4-Hydroxy-L-Proline + NAD+  (mitochondrion)
   Genes: Pycr2

43. HMR 4783 (HMR_4783)
   Trans-4-Hydroxy-L-Proline + NAD+ → L-1-Pyrroline-3-Hydroxy-5-Carboxylate + 2 H+ + NADH  (mitochondrion)

44. L hydroxyproline dehydrogenase  NAD   mitochondrial (reversible) (HPROxm_REV_EXP_2), EC 1.5.1.12, 1.5.1.2
   L-1-Pyrroline-3-Hydroxy-5-Carboxylate + 2 H+ + NADH → Trans-4-Hydroxy-L-Proline + NAD+  (mitochondrion)
   Genes: Pycr1

45. L hydroxyproline dehydrogenase  NAD   mitochondrial (HPROxm_EXP_1), EC 1.5.1.12, 1.5.1.2
   Trans-4-Hydroxy-L-Proline + NAD+ → L-1-Pyrroline-3-Hydroxy-5-Carboxylate + 2 H+ + NADH  (mitochondrion)
   Genes: Pycr2

46. L 1 pyrroline 3 hydroxy 5 carboxylate dehydrogenase (PHCDm), EC 1.2.1.88, 1.5.1.12
   L-1-Pyrroline-3-Hydroxy-5-Carboxylate + 2 H2O + NAD+ → Erythro-4-Hydroxy-L-Glutamate + H+ + NADH  (mitochondrion)
   Genes: Aldh4a1

47. L 1 Pyrroline 3 hydroxy 5 carboxylate spontaneous conversion to L 4 Hydroxyglutamate semialdehyde  mitochondrial (PHCHGSm)
   L-1-Pyrroline-3-Hydroxy-5-Carboxylate + H2O + H+ → L-4-Hydroxyglutamic Semialdehyde  (mitochondrion)

48. L 1 Pyrroline 3 hydroxy 5 carboxylate spontaneous conversion to L 4 Hydroxyglutamate semialdehyde  mitochondrial (reversible) (PHCHGSm_REV)
   L-4-Hydroxyglutamic Semialdehyde → L-1-Pyrroline-3-Hydroxy-5-Carboxylate + H2O + H+  (mitochondrion)

49. L-1-Pyrroline-3-hydroxy-5-carboxylate:NADP+ oxidoreductase Arginine and proline metabolism EC:1.5.1.12 (r0686), EC 1.2.1.88
   L-1-Pyrroline-3-Hydroxy-5-Carboxylate + 2 H2O + NADP+ → Erythro-4-Hydroxy-L-Glutamate + H+ + NADPH  (mitochondrion)
   Genes: Aldh4a1

50. L hydroxyproline dehydrogenase  NAD   mitochondrial (HPROxm_EXP_2), EC 1.5.1.12, 1.5.1.2
   Trans-4-Hydroxy-L-Proline + NAD+ → L-1-Pyrroline-3-Hydroxy-5-Carboxylate + 2 H+ + NADH  (mitochondrion)
   Genes: Pycr1

51. L hydroxyproline dehydrogenase  NADP   mitochondrial (HPROym_EXP_1), EC 1.5.1.12, 1.5.1.2
   Trans-4-Hydroxy-L-Proline + NADP+ → L-1-Pyrroline-3-Hydroxy-5-Carboxylate + 2 H+ + NADPH  (mitochondrion)
   Genes: Pycr2

52. L hydroxyproline dehydrogenase  NADP   mitochondrial (HPROym_EXP_2), EC 1.5.1.12, 1.5.1.2
   Trans-4-Hydroxy-L-Proline + NADP+ → L-1-Pyrroline-3-Hydroxy-5-Carboxylate + 2 H+ + NADPH  (mitochondrion)
   Genes: Pycr1

53. L glutamate 5 semialdehyde dehydratase  reversible  mitochondrial (G5SADrm)
   L-Glutamate 5-Semialdehyde → 1-Pyrroline-5-Carboxylate + H2O + H+  (mitochondrion)

54. L glutamate 5 semialdehyde dehydratase  reversible  mitochondrial (reversible) (G5SADrm_REV)
   1-Pyrroline-5-Carboxylate + H2O + H+ → L-Glutamate 5-Semialdehyde  (mitochondrion)

55. Pyrroline-5-carboxylate reductase, mitochondria (P5CRm), EC 1.5.1.2
   1-Pyrroline-5-Carboxylate + 2 H+ + NADPH → NADP+ + L-Proline  (mitochondrion)
   Genes: Pycr1

56. L-Proline, 2-Oxoglutarate:Oxygen Oxidoreductase (4-Hydroxylating) (HMR_4777_EXP_1)
   2-Oxoglutarate + Oxygen + L-Proline → Trans-4-Hydroxy-L-Proline + CO2 + Succinate  (mitochondrion)
   Genes: P4ha2

57. L-Proline, 2-Oxoglutarate:Oxygen Oxidoreductase (4-Hydroxylating) (HMR_4777_EXP_2)
   2-Oxoglutarate + Oxygen + L-Proline → Trans-4-Hydroxy-L-Proline + CO2 + Succinate  (mitochondrion)
   Genes: P4ha1

58. L-Proline, 2-Oxoglutarate:Oxygen Oxidoreductase (4-Hydroxylating) (HMR_4777_EXP_3)
   2-Oxoglutarate + Oxygen + L-Proline → Trans-4-Hydroxy-L-Proline + CO2 + Succinate  (mitochondrion)
   Genes: P4ha3

59. Proline dehydrogenase (m) (PROD2m), EC 1.5.-.-, 1.5.99.8
   FAD + L-Proline → 1-Pyrroline-5-Carboxylate + FADH2 + H+  (mitochondrion)
   Genes: Prodh

60. Pyrroline-5-carboxylate reductase (m) (P5CRxm), EC 1.5.1.2, 1.5.99.8
   1-Pyrroline-5-Carboxylate + 2 H+ + NADH → NAD+ + L-Proline  (mitochondrion)
   Genes: Pycr1

61. HMR 4782 (HMR_4782)
   Trans-4-Hydroxy-L-Proline + NAD+ → L-1-Pyrroline-3-Hydroxy-5-Carboxylate + 2 H+ + NADH  (cytoplasm)

62. L hydroxyproline reductase  NADP (HPROb_EXP_1), EC 1.5.1.12, 1.5.1.2
   L-1-Pyrroline-3-Hydroxy-5-Carboxylate + 2 H+ + NADPH → Trans-4-Hydroxy-L-Proline + NADP+  (cytoplasm)
   Genes: Pycr2

63. L hydroxyproline reductase  NADP (reversible) (HPROb_REV_EXP_1), EC 1.5.1.12, 1.5.1.2
   Trans-4-Hydroxy-L-Proline + NADP+ → L-1-Pyrroline-3-Hydroxy-5-Carboxylate + 2 H+ + NADPH  (cytoplasm)
   Genes: Pycr2

64. L hydroxyproline reductase  NADP (HPROb_EXP_2), EC 1.5.1.12, 1.5.1.2
   L-1-Pyrroline-3-Hydroxy-5-Carboxylate + 2 H+ + NADPH → Trans-4-Hydroxy-L-Proline + NADP+  (cytoplasm)
   Genes: Pycr1

65. L hydroxyproline reductase  NADP (reversible) (HPROb_REV_EXP_2), EC 1.5.1.12, 1.5.1.2
   Trans-4-Hydroxy-L-Proline + NADP+ → L-1-Pyrroline-3-Hydroxy-5-Carboxylate + 2 H+ + NADPH  (cytoplasm)
   Genes: Pycr1

66. Trans-4-Hydroxy-L-proline:NAD+ 5-oxidoreductase Arginine and proline metabolism EC:1.5.1.2 (reversible) (HPROx_REV_EXP_1), EC 1.5.1.12
   L-1-Pyrroline-3-Hydroxy-5-Carboxylate + 2 H+ + NADH → Trans-4-Hydroxy-L-Proline + NAD+  (cytoplasm)
   Genes: Pycr2

67. Trans-4-Hydroxy-L-proline:NAD+ 5-oxidoreductase Arginine and proline metabolism EC:1.5.1.2 (HPROx_EXP_1), EC 1.5.1.12
   Trans-4-Hydroxy-L-Proline + NAD+ → L-1-Pyrroline-3-Hydroxy-5-Carboxylate + 2 H+ + NADH  (cytoplasm)
   Genes: Pycr2

68. Trans-4-Hydroxy-L-proline:NAD+ 5-oxidoreductase Arginine and proline metabolism EC:1.5.1.2 (reversible) (HPROx_REV_EXP_2), EC 1.5.1.12
   L-1-Pyrroline-3-Hydroxy-5-Carboxylate + 2 H+ + NADH → Trans-4-Hydroxy-L-Proline + NAD+  (cytoplasm)
   Genes: Pycr1

69. Trans-4-Hydroxy-L-proline:NAD+ 5-oxidoreductase Arginine and proline metabolism EC:1.5.1.2 (HPROx_EXP_2), EC 1.5.1.12
   Trans-4-Hydroxy-L-Proline + NAD+ → L-1-Pyrroline-3-Hydroxy-5-Carboxylate + 2 H+ + NADH  (cytoplasm)
   Genes: Pycr1

70. Pyrroline-5-carboxylate reductase (P5CR_EXP_1), EC 1.5.1.2
   1-Pyrroline-5-Carboxylate + 2 H+ + NADPH → NADP+ + L-Proline  (cytoplasm)
   Genes: Pycr2

71. Prolyl 4-hydroxylase (PROAKGOX1_EXP_1), EC 1.14.11.2
   2-Oxoglutarate + Oxygen + L-Proline → Trans-4-Hydroxy-L-Proline + CO2 + Succinate  (cytoplasm)
   Genes: P4ha2

72. Prolyl 4-hydroxylase (PROAKGOX1_EXP_2), EC 1.14.11.2
   2-Oxoglutarate + Oxygen + L-Proline → Trans-4-Hydroxy-L-Proline + CO2 + Succinate  (cytoplasm)
   Genes: P4ha1

73. Prolyl 4-hydroxylase (PROAKGOX1_EXP_3), EC 1.14.11.2
   2-Oxoglutarate + Oxygen + L-Proline → Trans-4-Hydroxy-L-Proline + CO2 + Succinate  (cytoplasm)
   Genes: P4ha3

74. Proline dehydrogenase (PROD2), EC 1.5.-.-, 1.5.99.8
   FAD + L-Proline → 1-Pyrroline-5-Carboxylate + FADH2 + H+  (cytoplasm)
   Genes: Prodh2

75. Pyrroline-5-carboxylate reductase (P5CR_EXP_2), EC 1.5.1.2
   1-Pyrroline-5-Carboxylate + 2 H+ + NADPH → NADP+ + L-Proline  (cytoplasm)
   Genes: Pycr3

76. Pyrroline-5-carboxylate reductase (P5CR_EXP_3), EC 1.5.1.2
   1-Pyrroline-5-Carboxylate + 2 H+ + NADPH → NADP+ + L-Proline  (cytoplasm)
   Genes: Pycr1

Genes: Aldh4a1, Amd1, Amd2, Agmat, Maoa, Maob, Azin2, Dao, Got2, Odc1, P4ha2, P4ha1, P4ha3, Pycr2, Pycr1, Mtap, Aldh1a2, Aldh7a1, Aldh1a1, Aldh3a2, Aldh9a1, Nos3, Nos1, Nos2, Pycr3, Prodh2, Prodh, Sat1, Sat2, Aoc1